Squalene and cholesterol synthesis in an organism or community that the file does not name
Subsystem of Skeletal Muscle ['T3(81400)'] (ACabbia/tissueModels-distance), a genome-scale metabolic model of an organism or community that the file does not name. It holds 4 reactions and 4 genes.
The model file names no subsystems; reactions are grouped by the subsystem or pathway that their identifiers have in BiGG, VMH, KEGG or MetaCyc, so a group may be only a fragment of its pathway.

1. Desmosterol reductase
   desmosterol + H+ + NADPH(4-) -> cholesterol + NADP(3-)  (endoplasmic reticulum)
   Genes: HGNC:2859

2. mevalonate kinase (atp) cytosol
   ATP(4-) + (R)-mevalonate -> (R)-5-phosphonatomevalonate(3-) + ADP(3-) + H+  (cytoplasm)
   Genes: HGNC:7530

3. phosphomevalonate kinase, cytosol
   (R)-5-phosphonatomevalonate(3-) + ATP(4-) -> (R)-5-diphosphomevalonic acid + ADP(3-)  (cytoplasm)
   Genes: HGNC:9141

4. diphosphomevalonate decarboxylase, cytosol
   (R)-5-diphosphomevalonic acid + ATP(4-) -> ADP(3-) + CO2 + isopentenyl diphosphate(3-) + phosphate  (cytoplasm)
   Genes: HGNC:7529